One subsystem of Pelagibacter_ubique_HTCC1062_SEED_model (yw595/SEED), a genome-scale metabolic model of Candidatus Pelagibacter ubique HTCC1062: 11 reactions and 13 genes.

1. IMP 1,2-hydrolase (decyclizing), EC 2.1.2.3, 3.5.4.10
   H2O + IMP <=> FAICAR  (cytosol)
   Genes: peg.135

2. 10-Formyltetrahydrofolate:5'-phosphoribosyl-5-amino-4-, EC 2.1.2.3
   10-Formyltetrahydrofolate + AICAR <=> Tetrahydrofolate + FAICAR  (cytosol)
   Genes: peg.135

3. 10-Formyltetrahydrofolate:5'-phosphoribosylglycinamide, EC 2.1.2.2
   10-Formyltetrahydrofolate + GAR <=> H+ + Tetrahydrofolate + N-Formyl-GAR  (cytosol)
   Genes: peg.533

4. 5'-Phosphoribosylformylglycinamide:L-glutamine amido-ligase, EC 6.3.5.3
   H2O + ATP + L-Glutamine + N-Formyl-GAR => ADP + Phosphate + L-Glutamate + H+ + 5'-Phosphoribosylformylglycinamidine  (cytosol)
   Genes: peg.83 and peg.84 and peg.85

5. 2-(Formamido)-N1-(5-phosphoribosyl)acetamidine cyclo-ligase, EC 6.3.3.1
   ATP + 5'-Phosphoribosylformylglycinamidine <=> ADP + Phosphate + H+ + AIR  (cytosol)
   Genes: peg.534

6. 1-(5-Phosphoribosyl)-5-amino-4-carboxyimidazole:L-aspartate ligase, EC 6.3.2.6
   ATP + L-Aspartate + 5'-Phosphoribosyl-4-carboxy-5-aminoimidazole => ADP + Phosphate + 2 H+ + SAICAR  (cytosol)
   Genes: peg.82

7. 1-(5'-Phosphoribosyl)-5-amino-4-(N-succinocarboxamide)-imidazole, EC 4.3.2.2
   SAICAR <=> Fumarate + AICAR  (cytosol)
   Genes: peg.81

8. ATP:D-ribose-5-phosphate pyrophosphotransferase, EC 2.7.6.1
   ATP + ribose-5-phosphate <=> AMP + PRPP  (cytosol)
   Genes: peg.697

9. 5-Phosphoribosylamine:pyrophosphate phosphoribosyltransferase, EC 2.4.2.14
   H2O + L-Glutamine + PRPP => PPi + L-Glutamate + 5-Phosphoribosylamine  (cytosol)
   Genes: peg.428

10. 5-Phospho-D-ribosylamine:glycine ligase (ADP-forming), EC 6.3.4.13
   ATP + Glycine + 5-Phosphoribosylamine => ADP + Phosphate + H+ + GAR  (cytosol)
   Genes: peg.868

11. 1-(5-Phospho-D-ribosyl)-5-amino-4-imidazolecarboxylate carboxy-lyase, EC 4.1.1.21
   H+ + 5'-Phosphoribosyl-4-carboxy-5-aminoimidazole => CO2 + AIR  (cytosol)
   Genes: peg.331 and peg.332

Subsystem: De Novo Purine Biosynthesis